Reactions with no subsystem in an organism or community that the file does not name
Subsystem of B_fragilis_HM_714 (behzadk/ParaGEM), a genome-scale metabolic model of an organism or community that the file does not name. It holds 15 reactions and 11 genes.

1. L-alanine dehydrogenase, EC 1.4.1.1
   H+ + NADH + Ammonium + Pyruvate -> L-Alanine + H2O + NAD+  (cytosol)
   Genes: EIZ00369_1

2. Biomass reaction
   0.00022315 10-Formyltetrahydrofolate [cytosol] + 0.514035 L-Alanine [cytosol] + 0.00022315 S-Adenosyl-L-methionine [cytosol] + 0.295991 L-Arginine [cytosol] + 0.241217 L-Asparagine [cytosol] + 0.241217 L-Aspartate [cytosol] + 54.1613 ATP [cytosol] + 0.00520851 Calcium [cytosol] + 0.00520851 Chloride [cytosol] + 0.000576388 CoA [cytosol] + 0.000100067 Co2+ [cytosol] + 0.133598 CTP [cytosol] + 0.000709478 Cu2+ [cytosol] + 0.0916417 L-Cysteine [cytosol] + 0.0261836 DATP [cytosol] + 0.0270352 DCTP [cytosol] + 0.0270352 DGTP [cytosol] + 0.0261836 DTTP [cytosol] + 0.00022315 FAD [cytosol] + 0.00671952 Fe2+ [cytosol] + 0.00781326 Fe3+ [cytosol] + 0.263337 L-Glutamine [cytosol] + 0.263337 L-Glutamate [cytosol] + 0.613051 Glycine [cytosol] + 0.215241 GTP [cytosol] + 48.6343 H2O [cytosol] + 0.0948018 L-Histidine [cytosol] + 0.290725 L-Isoleucine [cytosol] + 0.195325 Potassium [cytosol] + 0.0194691 KDO(2)-lipid IV(A) [periplasm] + 0.450835 L-Leucine [cytosol] + 0.343392 L-Lysine [cytosol] + 0.15379 L-Methionine [cytosol] + 0.00868085 Magnesium [cytosol] + 0.00022315 5,10-Methylenetetrahydrofolate [cytosol] + 0.000691466 Mn2+ [cytosol] + 0.000100067 Menaquinol 8 [cytosol] + 0.0139034 Two disacharide linked murein units, pentapeptide crosslinked tetrapeptide (A2pm->D-ala) (middle of chain) [periplasm] + 0.00183223 NAD+ [cytosol] + 0.000447301 NADP+ [cytosol] + 0.01788 Phosphatidylethanolamine (dihexadecanoyl, n-C16:0) [cytosol] + 0.045977 Phosphatidylethanolamine (dihexadecanoyl, n-C16:0) [periplasm] + 0.0541905 Phosphatidylethanolamine (dihexadec-9enoyl, n-C16:1) [cytosol] + 0.0210742 Phosphatidylethanolamine (dihexadec-9enoyl, n-C16:1) [periplasm] + 0.18539 L-Phenylalanine [cytosol] + 0.00022315 Protoheme [cytosol] + 0.221204 L-Proline [cytosol] + 0.00022315 Pyridoxal 5'-phosphate [cytosol] + 0.00022315 Riboflavin [cytosol] + 0.215937 L-Serine [cytosol] + 0.00022315 Siroheme [cytosol] + 0.00434092 Sulfate [cytosol] + 0.00022315 5,6,7,8-Tetrahydrofolate [cytosol] + 0.00022315 Thiamine diphosphate [cytosol] + 0.253858 L-Threonine [cytosol] + 0.0568813 L-Tryptophan [cytosol] + 0.137989 L-Tyrosine [cytosol] + 0.144201 UTP [cytosol] + 0.423447 L-Valine [cytosol] + 0.00034123 Zinc [cytosol] -> 53.9864 ADP [cytosol] + 53.9864 H+ [cytosol] + 53.982 Phosphate [cytosol] + 0.774424 Diphosphate [cytosol]

3. Arsenate reductase (thioredoxin), EC 1.20.4.4
   Arsenate + Reduced thioredoxin -> Arsenite + H2O + Oxidized thioredoxin  (cytosol)
   Genes: EIZ00655_1

4. Flavodoxin reductase (NADPH), EC 1.19.1.1, 1.19.1.
   H+ + NADPH + Flavodoxin (oxidized) - obsolete -> NADP+ + Flavodoxin (reduced) - obsolete  (cytosol)

5. Glutathione peroxidase
   Oxidized glutathione + 2 H2O <-> 2 Reduced glutathione + Hydrogen peroxide  (extracellular space)
   Genes: EIY90715_1

6. IMP cyclohydrolase, EC 3.5.4.10
   5-Formamido-1-(5-phospho-D-ribosyl)imidazole-4-carboxamide -> H2O + IMP  (cytosol)
   Genes: EIY88862_1

7. Nicotinate phosphoribosyltransferase
   Nicotinate D-ribonucleotide + Diphosphate <-> H+ + Nicotinate + 5-Phospho-alpha-D-ribose 1-diphosphate  (cytosol)

8. Phosphoglycerate kinase
   3-Phospho-D-glyceroyl phosphate + ADP <-> 3-Phospho-D-glycerate + ATP  (cytosol)
   Genes: EIY97190_1

9. Phosphoglycerate mutase, EC 5.4.2.12
   3-Phospho-D-glycerate <-> D-Glycerate 2-phosphate  (cytosol)
   Genes: EIZ01700_1

10. Xylose isomerase, EC 5.3.1.5
   D-Fructose -> D-Glucose  (cytosol)
   Genes: EIY94408_1

11. Oxygen Independent coproporphyrinogen-III oxidase
   2 S-Adenosyl-L-methionine + Coproporphyrinogen III + 2 NADPH + 2 Ferredoxin (oxidized form 4:2) -> 2 CO2 + 2 5'-Deoxyadenosine + 2 H+ + 2 L-Methionine + 2 NADP+ + Protoporphyrinogen IX + 2 Ferredoxin (reduced form 4:2)  (cytosol)
   Genes: EIY90729_1

12. Ferredoxin : nadp reductase
   H+ + NADH + 2 NADP+ + Ferredoxin (reduced form 4:2) -> NAD+ + 2 NADPH + Ferredoxin (oxidized form 4:2)  (cytosol)
   Genes: EIZ01044_1

13. Pyruvate synthase
   CoA + Pyruvate + Ferredoxin (oxidized form 4:2) <-> Acetyl-CoA + CO2 + H+ + Ferredoxin (reduced form 4:2)  (cytosol)
   Genes: EIY97562_1

14. Cysteine transaminase irreversible, EC 2.6.1.3
   L-Glutamate + Mercaptopyruvate -> 2-Oxoglutarate + L-Cysteine  (cytosol)

15. LL-diaminopimelate aminotransferase, EC 2.6.1.83
   LL-2,6-Diaminoheptanedioate + 2-Oxoglutarate -> L-Glutamate + H+ + H2O + 2,3,4,5-Tetrahydrodipicolinate  (cytosol)
   Genes: EIY90632_1

Genes: EIZ00369_1, EIZ00655_1, EIY90729_1, EIY90632_1, EIZ01044_1, EIY90715_1, EIY88862_1, EIY97190_1, EIZ01700_1, EIY97562_1, EIY94408_1